Arg/N-end rule pathway (eukaryotic) in Flagellimonas algicola
Subsystem of Allomuricauda_algicola (AuReMe/HoloInteract), a genome-scale metabolic model of Flagellimonas algicola. It holds 4 reactions and 1 gene.

- an N-terminal-L-methionyl-L-cysteinyl-[protein] + H2O -> an N-terminal L-cysteinyl-[protein] + L-methionine in the cytosol. type I methionyl aminopeptidase, encoded by FGG15_RS16585.
- an N-terminal L-cysteinyl-[protein] + hydrogen peroxide -> an N-terminal 3-sulfeno-L-alanyl-[protein] + H2O in the cytosol. RXN-17881, no gene assigned.
- an N-terminal 3-sulfeno-L-alanyl-[protein] + hydrogen peroxide -> an N-terminal 3-sulfino-L-alanyl-[protein] + H2O in the cytosol. RXN-17882, no gene assigned.
- an N-terminal 3-sulfino-L-alanyl-[protein] + hydrogen peroxide -> an N-terminal 3-sulfo-L-alanyl-[protein] + H2O + H+ in the cytosol. RXN-17883, no gene assigned.